AGORA2 Delftia acidovorans SPH 1, a genome-scale metabolic model of Delftia acidovorans SPH 1: subsystems with one or two reactions

Polycyclic aromatic hydrocarbon degradation
1. Salicylate hydroxylase (EC 1.14.13.1)
   1-Hydroxy-2-naphthoate + 2 H+ + NADH + O2 => 1,2-Naphthalenediol + CO2 + H2O + NAD+  (cytosol)
   Genes: g.1274.peg.3711 or g.1274.peg.2512 or g.1274.peg.469
2. salicylate,NADH:oxygen oxidoreductase (1-hydroxylating, decarboxylating), EC 1.14.13.1
   H+ + NADH + O2 + Salicylic acid, o-Hydroxybenzoic acid => Catechol + CO2 + H2O + NAD+  (cytosol)
   Genes: g.1274.peg.3711 or g.1274.peg.2512 or g.1274.peg.469

Vitamin A metabolism
1. Beta-Carotene Dioxygenase, EC 1.13.11.63, 1.14.99.36
   beta-carotene + O2 => 2 All-trans-Retinal  (cytosol)
   Genes: g.1274.peg.73
2. Retinol Dehydrogenase (All-Trans), EC 1.1.1.1, 1.1.1.105
   NAD+ + All-trans-Retinol <=> H+ + NADH + All-trans-Retinal  (cytosol)
   Genes: g.1274.peg.1875 or g.1274.peg.2784 or g.1274.peg.1094 or g.1274.peg.2812 or g.1274.peg.3926 or g.1274.peg.5653 or g.1274.peg.4424

Transport, extracellular
1. Benzamide diffusion extracellular to periplasm
   Benzamide [extracellular space] <=> Benzamide [periplasm]

Methane metabolism
1. formaldehyde dehydrogenase, EC 1.1.1, 1.1.1.284
   hydroxymethylglutathione + NAD+ <=> S-formylglutathionate(1-) + H+ + NADH  (cytosol)
   Genes: g.1274.peg.1959
2. S-(hydroxymethyl)glutathione:NADP+ oxidoreductase, EC 1.1.1.284
   S-(hydroxymethyl)glutathione(1-) + NADP+ <=> S-formylglutathionate(1-) + H+ + NADPH  (cytosol)
   Genes: g.1274.peg.1959

Nucleotide sugar metabolism
1. Glucose-1-Phosphate Thymidylyltransferase, EC 2.7.7.24
   dTTP + D-Glucose 1-phosphate + H+ => dTDP-glucose(2-) + Diphosphate  (cytosol)
   Genes: g.1274.peg.17 or g.1274.peg.6045
2. DTDPglucose 4, 6-Dehydratase, EC 4.2.1.46
   dTDP-glucose(2-) => dTDP-4-dehydro-6-deoxy-alpha-D-glucose(2-) + H2O  (cytosol)
   Genes: g.1274.peg.13

tRNA Charging
1. glutamyl-tRNA reductase, EC 1.2.1.70
   L-Glutamyl-tRNA(Glu) + H+ + NADPH => L-Glutamate 1-semialdehyde + NADP+ + tRNA (Glu)  (cytosol)
   Genes: g.1274.peg.5546
2. Glutamyl-tRNA synthetase, EC 6.1.1.17
   ATP + L-glutamate + tRNA (Glu) => AMP + L-Glutamyl-tRNA(Glu) + Diphosphate  (cytosol)
   Genes: g.1274.peg.4191

Tetrahydrobiopterin metabolism
1. GTP Cyclohydrolase I, EC 3.5.4.16
   GTP + H2O => 7,8-dihydroneopterin 3-triphosphate(4-) + Formate + H+  (cytosol)
   Genes: 398578.5.3684_2.peg or 398578.5.5506_1.peg
2. Tetrahydrobiopterin-4A-Carbinolamine Dehydratase
   4a-hydroxytetrahydrobiopterin => 6,7-dihydrobiopterin + H2O  (cytosol)
   Genes: g.1274.peg.4440

Miscellaneous
1. Carboxylic Acid Dissociation, EC 4.2.1.1
   CO2 + H2O <=> H+ + Bicarbonate  (cytosol)
   Genes: g.1274.peg.196 or g.1274.peg.5437
2. Peroxidase (Multiple Substrates), EC 1.11.1.21, 1.11.1.6, 1.11.1.7
   Hydrogen peroxide + methanol => formaldehyde + 2 H2O  (cytosol)
   Genes: g.1274.peg.3733 or g.1274.peg.3973

Squalene and cholesterol synthesis
1. Hydroxymethylglutaryl CoA reductase (ir), EC 1.1.1.88
   2 H+ + Hydroxymethylglutaryl-CoA + 2 NADH => CoA + (R)-mevalonate + 2 NAD+  (cytosol)
   Genes: g.1274.peg.2763
2. Mevalonate Kinase (ATP) Cytosol
   ATP + (R)-mevalonate => (R)-5-phosphonatomevalonate(3-) + ADP + H+  (cytosol)
   Genes: g.1274.peg.2418 or g.1274.peg.5560

Biosynthesis of siderophore group nonribosomal peptides
1. isochorismatase, EC 3.3.2.1
   H2O + Isochorismate => 2,3-Dihydro-2,3-dihydroxybenzoate + Pyruvate  (cytosol)
   Genes: g.1274.peg.3494 or g.1274.peg.3577 or g.1274.peg.3768

Taurine and hypotaurine metabolism
1. 3-Sulfoalanine Carboxy-Lyase, EC 4.1.1.15, 4.1.1.29
   L-cysteate(1-) + H+ => CO2 + Taurine  (cytosol)
   Genes: g.1274.peg.2879

Aminophosphonate metabolism
1. phosphonoacetaldehyde hydrolase, EC 3.11.1.1
   H2O + Phosphonoacetaldehyde => Acetaldehyde + phosphate  (cytosol)
   Genes: g.1274.peg.1800

Oxidative phosphorylation
1. Inorganic Diphosphatase, EC 3.6.1.1
   H2O + Diphosphate => H+ + 2 phosphate  (cytosol)
   Genes: g.1274.peg.4319

Carbon fixation in photosynthetic organisms
1. Sedoheptulose 1,7-bisphosphate 1-phosphohydrolase
   H2O + Sedoheptulose 1,7-bisphosphate => phosphate + Sedoheptulose 7-phosphate  (cytosol)
   Genes: g.1274.peg.415

Selenoamino acid metabolism
1. Se-Adenosylselenohomocysteine Hydrolase, EC 3.3.1.1
   H2O + Se-Adenosylselenohomocysteine => Adenosine + Selenohomocysteine  (cytosol)
   Genes: g.1274.peg.3494 or g.1274.peg.3577 or g.1274.peg.3768
2. Selenophosphate Synthase, EC 2.7.9.3
   ATP + H2O + Selenide => AMP + phosphate + Selenophosphate  (cytosol)
   Genes: g.1274.peg.2554

Bile acid synthesis
1. Alcohol Dehydrogenase Bile Acid Biosynthesis
   NAD+ + 5beta-cholestane-3alpha,7alpha,26-triol <=> H+ + NADH + 3alpha,7alpha-dihydroxy-5beta-cholestan-26-al  (cytosol)
   Genes: g.1274.peg.2784 or g.1274.peg.1875 or g.1274.peg.1094 or g.1274.peg.2812 or g.1274.peg.3926 or g.1274.peg.4424 or g.1274.peg.5653